Chloroalkane and chloroalkene degradation - Rhizobium leguminosarum bv. trifolii WSM1689
KEGG pathway rlb00625
Organism: Rhizobium leguminosarum bv. trifolii WSM1689 (Prokaryotes > Bacteria > Alphaproteobacteria > Rhizobium)
Projected from a reference pathway through KEGG orthologs, so not all of it need apply to this organism.
Class: Metabolism > Xenobiotics biodegradation and metabolism

Reactions
* Formaldehyde => Formate. Formaldehyde + NAD+ + H2O <=> Formate + NADH + H+ (R00604, EC 1.2.1.46). Catalysed by glutathione-independent formaldehyde dehydrogenase: RLEG3_02240.
* Chloroacetaldehyde => Chloroacetic acid. Chloroacetaldehyde + NAD+ + H2O <=> Chloroacetic acid + NADH + H+ (R05286, EC 1.2.1.3). Catalysed by aldehyde dehydrogenase (NAD+): RLEG3_22040, RLEG3_08355.
* Chloroacetic acid => Glycolate. Chloroacetic acid + H2O <=> Glycolate + Hydrochloric acid (R05287, EC 3.8.1.2, 3.8.1.3). Catalysed by 2-haloacid dehalogenase: RLEG3_08300, RLEG3_13675; haloacetate dehalogenase: RLEG3_08705.
* trans-3-Chloro-2-propene-1-ol => trans-3-Chloroallyl aldehyde. trans-3-Chloro-2-propene-1-ol + NAD+ <=> trans-3-Chloroallyl aldehyde + NADH + H+ (R05233, EC 1.1.1.1). Catalysed by alcohol dehydrogenase: RLEG3_15180, RLEG3_22415; S-(hydroxymethyl)glutathione dehydrogenase / alcohol dehydrogenase: RLEG3_07950.
* trans-3-Chloroallyl aldehyde => trans-3-Chloroacrylic acid. trans-3-Chloroallyl aldehyde + H2O <=> trans-3-Chloroacrylic acid + 2 H+ (R05237, EC 1.2.1.3). Catalysed by aldehyde dehydrogenase (NAD+): RLEG3_22040, RLEG3_08355.
* cis-3-Chloro-2-propene-1-ol => cis-3-Chloroallyl aldehyde. cis-3-Chloro-2-propene-1-ol + NAD+ <=> cis-3-Chloroallyl aldehyde + NADH + H+ (R05234, EC 1.1.1.1). Catalysed by alcohol dehydrogenase: RLEG3_15180, RLEG3_22415; S-(hydroxymethyl)glutathione dehydrogenase / alcohol dehydrogenase: RLEG3_07950.
* cis-3-Chloroallyl aldehyde => cis-3-Chloroacrylic acid. cis-3-Chloroallyl aldehyde + H2O <=> cis-3-Chloroacrylic acid + 2 H+ (R05238, EC 1.2.1.3). Catalysed by aldehyde dehydrogenase (NAD+): RLEG3_22040, RLEG3_08355.
* Acetylene => Ethylene. Acetylene + Reduced ferredoxin + 2 H+ + ATP + H2O <=> Ethylene + Oxidized ferredoxin + ADP + Orthophosphate (R05496, EC 1.18.6.1). Catalysed by nitrogenase molybdenum-iron protein alpha chain: RLEG3_02985; nitrogenase iron protein NifH: nifH (RLEG3_02990); nitrogenase molybdenum-iron protein beta chain: RLEG3_02980.
